A KEGG organism pathway
Organism: Cutibacterium acnes 6609 (Prokaryotes > Bacteria > Actinomycetota > Cutibacterium)
Derived from the reference map by orthology, which does not show that the pathway is active here.

## Reaction sequence 1
(1) 5-(2-Hydroxyethyl)-4-methylthiazole => 4-Methyl-5-(2-phosphooxyethyl)thiazole. ATP + 5-(2-Hydroxyethyl)-4-methylthiazole <=> ADP + 4-Methyl-5-(2-phosphooxyethyl)thiazole (R04448, EC 2.7.1.50). Catalysed by hydroxyethylthiazole kinase: TIB1ST10_04575.
(2) New starting compound: 4-Amino-5-hydroxymethyl-2-methylpyrimidine => 4-Amino-2-methyl-5-(phosphooxymethyl)pyrimidine. ATP + 4-Amino-5-hydroxymethyl-2-methylpyrimidine <=> ADP + 4-Amino-2-methyl-5-(phosphooxymethyl)pyrimidine (R03471, EC 2.7.1.49). Catalysed by hydroxymethylpyrimidine/phosphomethylpyrimidine kinase: TIB1ST10_00565.
(3) 4-Amino-2-methyl-5-(phosphooxymethyl)pyrimidine => 4-Amino-5-hydroxymethyl-2-methylpyrimidine diphosphate. ATP + 4-Amino-2-methyl-5-(phosphooxymethyl)pyrimidine <=> ADP + 4-Amino-5-hydroxymethyl-2-methylpyrimidine diphosphate (R04509, EC 2.7.4.7). Catalysed by hydroxymethylpyrimidine/phosphomethylpyrimidine kinase: TIB1ST10_00565.
(4) 4-Amino-5-hydroxymethyl-2-methylpyrimidine diphosphate + 4-Methyl-5-(2-phosphooxyethyl)thiazole => Thiamin monophosphate. 4-Amino-5-hydroxymethyl-2-methylpyrimidine diphosphate + 4-Methyl-5-(2-phosphooxyethyl)thiazole <=> Diphosphate + Thiamin monophosphate (R03223, EC 2.5.1.3). Catalysed by thiamine-phosphate pyrophosphorylase: thiE (TIB1ST10_00575), TIB1ST10_04580.

## Reaction sequence 2 (genes listed for only part of it)
(1) Sulfur-carrier protein => Adenylyl-[sulfur-carrier protein]. Reaction R07459. No gene is listed for this step.
(2) Adenylyl-[sulfur-carrier protein] => Thiocarboxy-[sulfur-carrier protein]. Reaction R07461. No gene is listed for this step.
(3) New starting compound: Glycine => Iminoglycine. Glycine + Oxygen <=> Iminoglycine + Hydrogen peroxide (R07463, EC 1.4.3.19). Catalysed by glycine oxidase: TIB1ST10_02680.
(4) 1-Deoxy-D-xylulose 5-phosphate + Iminoglycine + Thiocarboxy-[sulfur-carrier protein] => 2-[(2R,5Z)-2-Carboxy-4-methylthiazol-5(2H)-ylidene]ethyl phosphate. 1-Deoxy-D-xylulose 5-phosphate + Iminoglycine + Thiocarboxy-[sulfur-carrier protein] <=> 2-[(2R,5Z)-2-Carboxy-4-methylthiazol-5(2H)-ylidene]ethyl phosphate + Sulfur-carrier protein + 2 H2O (R10247, EC 2.8.1.10). Catalysed by thiazole synthase: thiG (TIB1ST10_02670).
(5) 2-[(2R,5Z)-2-Carboxy-4-methylthiazol-5(2H)-ylidene]ethyl phosphate => 2-(2-Carboxy-4-methylthiazol-5-yl)ethyl phosphate. Reaction R09977. No gene is listed for this step.
(6) New starting compound: Aminoimidazole ribotide => 4-Amino-2-methyl-5-(phosphooxymethyl)pyrimidine. Reaction R03472. No gene is listed for this step.
(7) 4-Amino-2-methyl-5-(phosphooxymethyl)pyrimidine => 4-Amino-5-hydroxymethyl-2-methylpyrimidine diphosphate. Reaction R04509 (TIB1ST10_00565), as in step 3 of reaction sequence 1.
(8) 4-Amino-5-hydroxymethyl-2-methylpyrimidine diphosphate + 2-(2-Carboxy-4-methylthiazol-5-yl)ethyl phosphate => Thiamin monophosphate. 4-Amino-5-hydroxymethyl-2-methylpyrimidine diphosphate + 2-(2-Carboxy-4-methylthiazol-5-yl)ethyl phosphate <=> Thiamin monophosphate + Diphosphate + CO2 (R10712, EC 2.5.1.3). Catalysed by thiamine-phosphate pyrophosphorylase: thiE, TIB1ST10_04580.
(9) Thiamin monophosphate => Thiamin diphosphate. ATP + Thiamin monophosphate <=> ADP + Thiamin diphosphate (R00617, EC 2.7.4.16). Catalysed by thiamine-monophosphate kinase: TIB1ST10_06990.

## Further reactions
  Thiamin monophosphate => Thiamine. Thiamin monophosphate + H2O <=> Thiamine + Orthophosphate (R02135, EC 3.1.3.100). Catalysed by ribosome biogenesis GTPase / thiamine phosphate phosphatase: TIB1ST10_06505.
  Thiamin diphosphate => Thiamin monophosphate. Thiamin diphosphate + H2O <=> Thiamin monophosphate + Orthophosphate (R00615, EC 3.6.1.-). Catalysed by ribosome biogenesis GTPase / thiamine phosphate phosphatase: TIB1ST10_06505.
  Thiamin diphosphate => Thiamin triphosphate. Thiamin diphosphate + ADP <=> Thiamin triphosphate + AMP (R11319, EC 2.7.4.3). Catalysed by adenylate kinase: TIB1ST10_09400.
  Thiamine => 4-Amino-5-hydroxymethyl-2-methylpyrimidine + 5-(2-Hydroxyethyl)-4-methylthiazole. Thiamine + H2O <=> 4-Amino-5-hydroxymethyl-2-methylpyrimidine + 5-(2-Hydroxyethyl)-4-methylthiazole + H+ (R02133, EC 3.5.99.2). Catalysed by thiaminase (transcriptional activator TenA): TIB1ST10_07750.
  4-Amino-5-aminomethyl-2-methylpyrimidine => 4-Amino-5-hydroxymethyl-2-methylpyrimidine. 4-Amino-5-aminomethyl-2-methylpyrimidine + H2O <=> 4-Amino-5-hydroxymethyl-2-methylpyrimidine + Ammonia (R09993, EC 3.5.99.2). Catalysed by thiaminase (transcriptional activator TenA): TIB1ST10_07750.
  D-Glyceraldehyde 3-phosphate + Pyruvate => 1-Deoxy-D-xylulose 5-phosphate. Pyruvate + D-Glyceraldehyde 3-phosphate <=> 1-Deoxy-D-xylulose 5-phosphate + CO2 (R05636, EC 2.2.1.7). Catalysed by 1-deoxy-D-xylulose-5-phosphate synthase: TIB1ST10_05450.
  [Enzyme]-cysteine + L-Cysteine => [Enzyme]-S-sulfanylcysteine. [Enzyme]-cysteine + L-Cysteine <=> [Enzyme]-S-sulfanylcysteine + L-Alanine (R07460, EC 2.8.1.7). Catalysed by cysteine desulfurase: TIB1ST10_05730.

Name of this pathway: Thiamine metabolism - Cutibacterium acnes 6609
KEGG pathway pcn00730
Class: Metabolism > Metabolism of cofactors and vitamins

## Modules complete in this genome
  Thiamine salvage pathway, HMP/HET => TMP (M00899)
